One subsystem of KBase model GCF_001676785.2, a genome-scale metabolic model of Brachyspira hyodysenteriae ATCC 27164: 7 reactions and 8 genes.
The model file names no subsystems; reactions are grouped by the subsystem or pathway that their identifiers have in BiGG, VMH, KEGG or MetaCyc, so a group may be only a fragment of its pathway.

reaction | equation | compartment | EC | gene rule | PMID
ATP:D-xylulose 5-phosphotransferase | ATP + D-Lyxulose <-> ADP + H+ + D-Xylulose5-phosphate | cytosol | 2.7.1.17 | xylB and BHYOB78_RS08350 | -
D-Galacturonate aldose-ketose-isomerase | D-Galacturonate <-> D-Tagaturonate | cytosol | 5.3.1.12 | uxaC | -
D-Mannonate:NAD+ 5-oxidoreductase | NAD + D-Mannonate <-> NADH + H+ + D-Fructuronate | cytosol | 1.1.1.57 | BHYOB78_RS02220 | -
D-glucuronate aldose-ketose-isomerase | Glucuronate <-> D-Fructuronate | cytosol | 5.3.1.12 | uxaC | -
L-Arabitol:NADP+ 1-oxidoreductase | NADP + L-Lyxitol <-> NADPH + H+ + L-Arabinose | cytosol | 1.1.1.21 | BHYOB78_RS00870 and BHYOB78_RS05605 and BHYOB78_RS04030 | -
D-mannonate hydro-lyase | D-Mannonate -> H2O + 2-keto-3-deoxygluconate | cytosol | 4.2.1.8 | uxuA | -
2,5-dioxopentanoate:NADP+ 5-oxidoreductase | H2O + NADP + 2,5-Dioxopentanoate -> NADPH + 2-Oxoglutarate + 2 H+ | cytosol | 1.2.1.26, 1.2.1.3 | - | -

Subsystem: Pentose and glucuronate interconversions